One subsystem of Serinicoccus-marinus (paromita98/RECONSTRUCTION-OF-GENOME-SCALE-METABOLIC-MODEL), a genome-scale metabolic model of Serinicoccus marinus: 5 reactions and 2 genes.

1. alpha-D-Glucose 1-phosphate 1,6-phosphomutase, EC 5.4.2.2, 2.7.5.1
   Glucose-1-phosphate ⇌ D-glucose-6-phosphate  (cytosol)
   Genes: NZ_CP043808_1_2279645_2281066 or NZ_CP043808_1_888447_889832

2. D-Ribose 1,5-phosphomutase, EC 5.4.2.2, 2.7.5.1
   Ribose 1-phosphate ⇌ ribose-5-phosphate  (cytosol)
   Genes: NZ_CP043808_1_2279645_2281066 or NZ_CP043808_1_888447_889832

3. alpha-D-Hexose 1-phosphate 1,6-phosphomutase, EC 5.4.2.2, 2.7.5.1
   alpha-D-Hexose 1-phosphate ⇌ alpha-D-Hexose 6-phosphate  (cytosol)
   Genes: NZ_CP043808_1_2279645_2281066 or NZ_CP043808_1_888447_889832

4. alpha-D-glucose 1,6-phosphomutase, EC 5.4.2.2, 2.7.5.1
   Glucose-1-phosphate ⇌ beta-D-Glucose 6-phosphate  (cytosol)
   Genes: NZ_CP043808_1_2279645_2281066 or NZ_CP043808_1_888447_889832

5. D-Ribose 1,5-phosphomutase, EC 5.4.2.2, 2.7.5.1
   Ribose 1-phosphate ⇌ alpha-D-Ribose 5-phosphate  (cytosol)
   Genes: NZ_CP043808_1_2279645_2281066 or NZ_CP043808_1_888447_889832

Subsystem: CDP-6-deoxy-D-gulose biosynthesis